A KEGG organism pathway
Organism: Mycobacterium intracellulare subsp. intracellulare (Prokaryotes > Bacteria > Actinomycetota > Mycobacterium)
Derived from the reference map by orthology, which does not show that the pathway is active here.

[Reaction sequence 1]
1) ADP => dADP. dADP + Thioredoxin disulfide + H2O <=> Thioredoxin + ADP (R02017, EC 1.17.4.1). Catalysed by ribonucleoside-diphosphate reductase alpha chain: MIP_05677; ribonucleoside-diphosphate reductase beta chain: MIP_05667, MIP_06953, MIP_07333.
2) dADP <=> dATP. ATP + dADP <=> ADP + dATP (R01137, EC 2.7.4.6). Catalysed by nucleoside-diphosphate kinase: MIP_02524.
3) New starting compound: GDP => dGDP. dGDP + Thioredoxin disulfide + H2O <=> GDP + Thioredoxin (R02019, EC 1.17.4.1). Catalysed by ribonucleoside-diphosphate reductase alpha chain: MIP_05677; ribonucleoside-diphosphate reductase beta chain: MIP_05667, MIP_06953, MIP_07333.
4) dGDP <=> dGTP. ATP + dGDP <=> ADP + dGTP (R01857, EC 2.7.4.6). Catalysed by nucleoside-diphosphate kinase: MIP_02524.
5) New starting compound: CDP => dCDP. dCDP + Thioredoxin disulfide + H2O <=> Thioredoxin + CDP (R02024, EC 1.17.4.1). Catalysed by ribonucleoside-diphosphate reductase alpha chain: MIP_05677; ribonucleoside-diphosphate reductase beta chain: MIP_05667, MIP_06953, MIP_07333.
6) dCDP <=> dCTP. ATP + dCDP <=> ADP + dCTP (R02326, EC 2.7.4.6). Catalysed by nucleoside-diphosphate kinase: MIP_02524.
7) New starting compound: UDP <=> dUDP. dUDP + Thioredoxin disulfide + H2O <=> Thioredoxin + UDP (R02018, EC 1.17.4.1). Catalysed by ribonucleoside-diphosphate reductase alpha chain: MIP_05677; ribonucleoside-diphosphate reductase beta chain: MIP_05667, MIP_06953, MIP_07333.
8) dUDP <=> dUTP. ATP + dUDP <=> ADP + dUTP (R02331, EC 2.7.4.6). Catalysed by nucleoside-diphosphate kinase: MIP_02524.

[Reaction sequence 2]
1) UDP <=> dUDP. Reaction R02018 (MIP_05677, MIP_05667, MIP_06953, MIP_07333), as in step 7 of reaction sequence 1.
2) dUDP <=> dUTP. Reaction R02331 (MIP_02524), as in step 8 of reaction sequence 1.
3) dUTP => dUMP. dUTP + H2O <=> dUMP + Diphosphate (R02100, EC 3.6.1.23). Catalysed by dUTP diphosphatase: MIP_05151.
4) dUMP => dTMP. dUMP + 5,10-Methylenetetrahydrofolate <=> Dihydrofolate + dTMP (R02101, EC 2.1.1.45). Catalysed by thymidylate synthase: MIP_05236. Alternatively: 5,10-Methylenetetrahydrofolate + dUMP + NADPH + H+ <=> Tetrahydrofolate + dTMP + NADP+ (R06613, EC 2.1.1.148). Catalysed by thymidylate synthase (FAD): MIP_05230.
5) dTMP => dTDP. ATP + dTMP <=> ADP + dTDP (R02094, EC 2.7.4.9). Catalysed by dTMP kinase: MIP_06129.
6) dTDP <=> dTTP. ATP + dTDP <=> ADP + dTTP (R02093, EC 2.7.4.6). Catalysed by nucleoside-diphosphate kinase: MIP_02524.

[Reaction sequence 3]
1) IMP => Xanthosine 5'-phosphate. IMP + NAD+ + H2O <=> Xanthosine 5'-phosphate + NADH + H+ (R01130, EC 1.1.1.205). Catalysed by IMP dehydrogenase: MIP_06365, MIP_06369.
2) Xanthosine 5'-phosphate => GMP. ATP + Xanthosine 5'-phosphate + Ammonia <=> AMP + Diphosphate + GMP (R01230, EC 6.3.5.2). Catalysed by GMP synthase (glutamine-hydrolysing): MIP_06353. Alternatively: ATP + Xanthosine 5'-phosphate + L-Glutamine + H2O <=> AMP + Diphosphate + GMP + L-Glutamate (R01231, EC 6.3.5.2). Catalysed by GMP synthase (glutamine-hydrolysing): MIP_06353.
3) GMP <=> GDP. ATP + GMP <=> ADP + GDP (R00332, EC 2.7.4.8). Catalysed by guanylate kinase: MIP_04847.
4) GDP <=> GTP. ATP + GDP <=> ADP + GTP (R00330, EC 2.7.4.6). Catalysed by nucleoside-diphosphate kinase: MIP_02524.

[Reaction sequence 4]
1) UMP <=> UDP. ATP + UMP <=> ADP + UDP (R00158, EC 2.7.4.22). Catalysed by uridylate kinase: MIP_05387.
2) UDP <=> UTP. ATP + UDP <=> ADP + UTP (R00156, EC 2.7.4.6). Catalysed by nucleoside-diphosphate kinase: MIP_02524.
3) UTP => CTP. ATP + UTP + Ammonia <=> ADP + Orthophosphate + CTP (R00571, EC 6.3.4.2). Catalysed by CTP synthase: MIP_04287. Alternatively: ATP + UTP + L-Glutamine + H2O <=> ADP + Orthophosphate + CTP + L-Glutamate (R00573, EC 6.3.4.2). Catalysed by CTP synthase: MIP_04287.
4) CTP <=> CDP. ATP + CDP <=> ADP + CTP (R00570, EC 2.7.4.6). Catalysed by nucleoside-diphosphate kinase: MIP_02524.

[Reaction sequence 5]
1) IMP => N6-(1,2-Dicarboxyethyl)-AMP. GTP + IMP + L-Aspartate <=> GDP + Orthophosphate + N6-(1,2-Dicarboxyethyl)-AMP (R01135, EC 6.3.4.4). Catalysed by adenylosuccinate synthase: MIP_07093.
2) N6-(1,2-Dicarboxyethyl)-AMP => AMP. N6-(1,2-Dicarboxyethyl)-AMP <=> Fumarate + AMP (R01083, EC 4.3.2.2). Catalysed by adenylosuccinate lyase: MIP_01107.
3) AMP <=> ADP. ATP + AMP <=> 2 ADP (R00127, EC 2.7.4.3). Catalysed by adenylate kinase: MIP_06491.
4) ADP <=> ATP. ATP + NDP <=> ADP + Nucleoside triphosphate (R00331, EC 2.7.4.6). Catalysed by nucleoside-diphosphate kinase: MIP_02524.

[Further reactions]
  Adenosine => Inosine. Adenosine + H2O <=> Inosine + Ammonia (R01560, EC 3.5.4.4). Catalysed by adenosine deaminase: MIP_06267; purine-nucleoside/S-methyl-5'-thioadenosine phosphorylase / adenosine deaminase: MIP_03232.
  Inosine <=> Hypoxanthine. Inosine + Orthophosphate <=> Hypoxanthine + alpha-D-Ribose 1-phosphate (R01863, EC 2.4.2.1). Catalysed by purine-nucleoside phosphorylase: MIP_06252; purine-nucleoside/S-methyl-5'-thioadenosine phosphorylase / adenosine deaminase: MIP_03232.
  Guanosine <=> Guanine. Guanosine + Orthophosphate <=> Guanine + alpha-D-Ribose 1-phosphate (R02147, EC 2.4.2.1). Catalysed by purine-nucleoside phosphorylase: MIP_06252; purine-nucleoside/S-methyl-5'-thioadenosine phosphorylase / adenosine deaminase: MIP_03232.
  Adenine <=> AMP. AMP + Diphosphate <=> Adenine + 5-Phospho-alpha-D-ribose 1-diphosphate (R00190, EC 2.4.2.7). Catalysed by adenine phosphoribosyltransferase: MIP_04959.
  Hypoxanthine => IMP. IMP + Diphosphate <=> Hypoxanthine + 5-Phospho-alpha-D-ribose 1-diphosphate (R01132, EC 2.4.2.8). Catalysed by hypoxanthine phosphoribosyltransferase: MIP_00856.
  GMP => IMP. IMP + Ammonia + NADP+ <=> GMP + NADPH + H+ (R01134, EC 1.7.1.7). Catalysed by GMP reductase: MIP_03950.
  dGTP => Deoxyguanosine. dGTP + H2O <=> Deoxyguanosine + Triphosphate (R01856, EC 3.1.5.1). Catalysed by dGTPase: MIP_02848.
  Deoxyguanosine <=> Guanine. Deoxyguanosine + Orthophosphate <=> Guanine + 2-Deoxy-D-ribose 1-phosphate (R01969, EC 2.4.2.1). Catalysed by purine-nucleoside phosphorylase: MIP_06252.
  Guanine => GMP. GMP + Diphosphate <=> Guanine + 5-Phospho-alpha-D-ribose 1-diphosphate (R01229, EC 2.4.2.8). Catalysed by hypoxanthine phosphoribosyltransferase: MIP_00856.
  dGMP <=> dGDP. ATP + dGMP <=> ADP + dGDP (R02090, EC 2.7.4.8). Catalysed by guanylate kinase: MIP_04847.
  Cytosine => Uracil. Cytosine + H2O <=> Uracil + Ammonia (R00974, EC 3.5.4.1). Catalysed by cytosine/creatinine deaminase: MIP_03073.
  Uracil => UMP. UMP + Diphosphate <=> Uracil + 5-Phospho-alpha-D-ribose 1-diphosphate (R00966, EC 2.4.2.9). Catalysed by pyrimidine operon attenuation protein / uracil phosphoribosyltransferase: MIP_04862.
  CMP <=> CDP. ATP + CMP <=> ADP + CDP (R00512, EC 2.7.4.25). Catalysed by CMP/dCMP kinase: MIP_04274.
  Cytidine => Uridine. Cytidine + H2O <=> Uridine + Ammonia (R01878, EC 3.5.4.5). Catalysed by cytidine deaminase: MIP_06270.
  dUMP => dUDP. ATP + dUMP <=> ADP + dUDP (R02098, EC 2.7.4.9). Catalysed by dTMP kinase: MIP_06129.
  dCMP <=> dCDP. ATP + dCMP <=> ADP + dCDP (R01665, EC 2.7.4.25). Catalysed by CMP/dCMP kinase: MIP_04274.
  Deoxycytidine => Deoxyuridine. Deoxycytidine + H2O <=> Deoxyuridine + Ammonia (R02485, EC 3.5.4.5). Catalysed by cytidine deaminase: MIP_06270.
  dCTP => dUTP. dCTP + H2O <=> dUTP + Ammonia (R02325, EC 3.5.4.13). Catalysed by dCTP deaminase: MIP_07160.
  Thymidine <=> Thymine. Thymidine + Orthophosphate <=> Thymine + 2-Deoxy-D-ribose 1-phosphate (R01570, EC 2.4.2.4). Catalysed by thymidine phosphorylase: MIP_06271.
  dTTP => dTMP. dTTP + H2O <=> dTMP + Diphosphate (R11323, EC 3.6.1.9, 3.6.1.-). Catalysed by nucleoside triphosphate diphosphatase: MIP_01718; nucleoside triphosphate pyrophosphatase: MIP_06203.
  Inosine => Hypoxanthine. Inosine + H2O <=> Hypoxanthine + D-Ribose (R01770, EC 3.2.2.1). Catalysed by purine nucleosidase: MIP_06341.
  Adenosine <=> AMP. ATP + Adenosine <=> ADP + AMP (R00185, EC 2.7.1.20). Catalysed by adenosine kinase: MIP_03168.
  Adenosine => Adenine. Adenosine + H2O <=> Adenine + D-Ribose (R01245, EC 3.2.2.1). Catalysed by purine nucleosidase: MIP_06341.
  Adenosine <=> Adenine. Adenosine + Orthophosphate <=> Adenine + alpha-D-Ribose 1-phosphate (R01561, EC 2.4.2.1). Catalysed by purine-nucleoside phosphorylase: MIP_06252; purine-nucleoside/S-methyl-5'-thioadenosine phosphorylase / adenosine deaminase: MIP_03232.
  Xanthine => Xanthosine 5'-phosphate. Xanthosine 5'-phosphate + Diphosphate <=> Xanthine + 5-Phospho-alpha-D-ribose 1-diphosphate (R02142, EC 2.4.2.8). Catalysed by hypoxanthine phosphoribosyltransferase: MIP_00856.
  Xanthosine => Xanthine. Xanthosine + H2O <=> Xanthine + D-Ribose (R02143, EC 3.2.2.1). Catalysed by purine nucleosidase: MIP_06341.
  Xanthosine <=> Xanthine. Xanthosine + Orthophosphate <=> Xanthine + alpha-D-Ribose 1-phosphate (R02297, EC 2.4.2.1). Catalysed by purine-nucleoside phosphorylase: MIP_06252.
  ATP => AMP. ATP + H2O <=> AMP + Diphosphate (R00087, EC 3.6.1.9). Catalysed by nucleoside triphosphate diphosphatase: MIP_01718.
  GTP => GMP. GTP + H2O <=> GMP + Diphosphate (R00426, EC 3.6.1.9). Catalysed by nucleoside triphosphate diphosphatase: MIP_01718.
  UTP => UMP. UTP + H2O <=> UMP + Diphosphate (R00662, EC 3.6.1.9, 3.6.1.-). Catalysed by nucleoside triphosphate diphosphatase: MIP_01718; nucleoside triphosphate pyrophosphatase: MIP_06203.
  CTP => CMP. CTP + H2O <=> CMP + Diphosphate (R00515, EC 3.6.1.9, 3.6.1.-). Catalysed by nucleoside triphosphate diphosphatase: MIP_01718; nucleoside triphosphate pyrophosphatase: MIP_06203.
  Guanosine => Guanine. Guanosine + H2O <=> Guanine + D-Ribose (R01677, EC 3.2.2.1). Catalysed by purine nucleosidase: MIP_06341.
  XTP => Xanthosine 5'-phosphate. XTP + H2O <=> Xanthosine 5'-phosphate + Diphosphate (R02720, EC 3.6.1.66). Catalysed by XTP/dITP diphosphohydrolase: MIP_02238.
  dIDP <=> dITP. ATP + dIDP <=> ADP + dITP (R03530, EC 2.7.4.6). Catalysed by nucleoside-diphosphate kinase: MIP_02524.
  dITP => 2'-Deoxyinosine 5'-phosphate. dITP + H2O <=> 2'-Deoxyinosine 5'-phosphate + Diphosphate (R03531, EC 3.6.1.66). Catalysed by XTP/dITP diphosphohydrolase: MIP_02238.
  Deoxyinosine <=> Hypoxanthine. Deoxyinosine + Orthophosphate <=> Hypoxanthine + 2-Deoxy-D-ribose 1-phosphate (R02748, EC 2.4.2.1). Catalysed by purine-nucleoside phosphorylase: MIP_06252.
  IDP <=> ITP. ATP + IDP <=> ADP + ITP (R00722, EC 2.7.4.6). Catalysed by nucleoside-diphosphate kinase: MIP_02524.
  dAMP <=> dADP. ATP + dAMP <=> ADP + dADP (R01547, EC 2.7.4.3). Catalysed by adenylate kinase: MIP_06491.
  Deoxyadenosine => Deoxyinosine. Deoxyadenosine + H2O <=> Deoxyinosine + Ammonia (R02556, EC 3.5.4.4). Catalysed by adenosine deaminase: MIP_06267.
  Deoxyadenosine <=> Adenine. Deoxyadenosine + Orthophosphate <=> Adenine + 2-Deoxy-D-ribose 1-phosphate (R02557, EC 2.4.2.1). Catalysed by purine-nucleoside phosphorylase: MIP_06252.

This pathway is Nucleotide metabolism - Mycobacterium intracellulare subsp. intracellulare.
KEGG pathway mid01232
Class: Pathway map

[Modules complete in this genome]
  Adenine ribonucleotide biosynthesis, IMP => ADP,ATP (M00049)
  Guanine ribonucleotide biosynthesis, IMP => GDP,GTP (M00050)
  Pyrimidine ribonucleotide biosynthesis, UMP => UDP/UTP,CDP/CTP (M00052)
  Deoxyribonucleotide biosynthesis, ADP/GDP/CDP/UDP => dATP/dGTP/dCTP/dUTP (M00053)
  Pyrimidine deoxyribonucleotide biosynthesis, UDP => dTTP (M00938)
